Pathway: Biosynthesis of cofactors - Pseudomonas aeruginosa PA1R (part 2 of 2)
KEGG pathway paer01240
Organism: Pseudomonas aeruginosa PA1R (Prokaryotes > Bacteria > other Gammaproteobacteria > Pseudomonas)
Genes are placed on KEGG's reference pathway by orthology. The organism may not use every step.

[Coenzyme A biosynthesis, pantothenate => CoA (module M00120, complete in this genome)]
1) Pantothenate => D-4'-Phosphopantothenate. ATP + Pantothenate <=> ADP + D-4'-Phosphopantothenate (R03018, EC 2.7.1.33). Catalysed by type III pantothenate kinase: PA1R_gp2171.
2) D-4'-Phosphopantothenate => (R)-4'-Phosphopantothenoyl-L-cysteine. CTP + D-4'-Phosphopantothenate + L-Cysteine <=> CMP + Diphosphate + (R)-4'-Phosphopantothenoyl-L-cysteine (R04231, EC 6.3.2.5). Catalysed by phosphopantothenoylcysteine decarboxylase / phosphopantothenate---cysteine ligase: PA1R_gp3251.
3) (R)-4'-Phosphopantothenoyl-L-cysteine => Pantetheine 4'-phosphate. (R)-4'-Phosphopantothenoyl-L-cysteine <=> Pantetheine 4'-phosphate + CO2 (R03269, EC 4.1.1.36). Catalysed by phosphopantothenoylcysteine decarboxylase / phosphopantothenate---cysteine ligase: PA1R_gp3251.
4) Pantetheine 4'-phosphate => Dephospho-CoA. ATP + Pantetheine 4'-phosphate <=> Diphosphate + Dephospho-CoA (R03035, EC 2.7.7.3). Catalysed by pantetheine-phosphate adenylyltransferase: PA1R_gp3874.
5) Dephospho-CoA => CoA. ATP + Dephospho-CoA <=> ADP + CoA (R00130, EC 2.7.1.24). Catalysed by dephospho-CoA kinase: PA1R_gp2431.

[Biotin biosynthesis, pimeloyl-ACP/CoA => biotin (module M00123, complete in this genome)]
1) Pimeloyl-[acyl-carrier protein] => 8-Amino-7-oxononanoate. Pimeloyl-[acyl-carrier protein] + L-Alanine <=> 8-Amino-7-oxononanoate + Acyl-carrier protein + CO2 (R10124, EC 2.3.1.47). Catalysed by 8-amino-7-oxononanoate synthase: PA1R_gp4010.
2) New starting compound: Pimeloyl-CoA => 8-Amino-7-oxononanoate. Pimeloyl-CoA + L-Alanine <=> 8-Amino-7-oxononanoate + CoA + CO2 (R03210, EC 2.3.1.47). Catalysed by 8-amino-7-oxononanoate synthase: PA1R_gp4010.
3) 8-Amino-7-oxononanoate => 7,8-Diaminononanoate. S-Adenosyl-L-methionine + 8-Amino-7-oxononanoate <=> S-Adenosyl-4-methylthio-2-oxobutanoate + 7,8-Diaminononanoate (R03231, EC 2.6.1.62). Catalysed by adenosylmethionine---8-amino-7-oxononanoate aminotransferase: PA1R_gp3931.
4) 7,8-Diaminononanoate => Dethiobiotin. ATP + 7,8-Diaminononanoate + CO2 <=> ADP + Orthophosphate + Dethiobiotin (R03182, EC 6.3.3.3). Catalysed by dethiobiotin synthetase: PA1R_gp4013.
5) Dethiobiotin => Biotin. Dethiobiotin + Sulfur donor + 2 S-Adenosyl-L-methionine + 2 e- + 2 H+ <=> Biotin + 2 L-Methionine + 2 5'-Deoxyadenosine (R01078, EC 2.8.1.6). Catalysed by biotin synthase: PA1R_gp4009.

[Molybdenum cofactor biosynthesis, GTP => molybdenum cofactor (module M00880, complete in this genome)]
1) GTP => (8S)-3',8-Cyclo-7,8-dihydroguanosine 5'-triphosphate. GTP + S-Adenosyl-L-methionine + Reduced acceptor <=> (8S)-3',8-Cyclo-7,8-dihydroguanosine 5'-triphosphate + 5'-Deoxyadenosine + L-Methionine + Acceptor (R09394, EC 4.1.99.22). Catalysed by GTP 3',8-cyclase: PA1R_gp1760, PA1R_gp5087.
2) (8S)-3',8-Cyclo-7,8-dihydroguanosine 5'-triphosphate => Precursor Z. (8S)-3',8-Cyclo-7,8-dihydroguanosine 5'-triphosphate + H2O <=> Precursor Z + Diphosphate (R11372, EC 4.6.1.17). Catalysed by cyclic pyranopterin monophosphate synthase: PA1R_gp1809.
3) Precursor Z => Molybdopterin. Precursor Z + 2 Thiocarboxy-[sulfur-carrier protein] <=> Molybdopterin + 2 Sulfur-carrier protein (R09395, EC 2.8.1.12). Catalysed by molybdopterin synthase catalytic subunit: PA1R_gp1807.
4) Molybdopterin => Adenylated molybdopterin. ATP + Molybdopterin <=> Diphosphate + Adenylated molybdopterin (R09726, EC 2.7.7.75). Catalysed by molybdopterin adenylyltransferase: PA1R_gp0862, PA1R_gp1806.
5) Adenylated molybdopterin => Molybdoenzyme molybdenum cofactor. Adenylated molybdopterin + Molybdate <=> Molybdoenzyme molybdenum cofactor + AMP + H2O (R09735, EC 2.10.1.1). Catalysed by molybdopterin molybdotransferase: PA1R_gp0861, PA1R_gp1805.

[Adenine ribonucleotide biosynthesis, IMP => ADP,ATP (module M00049, complete in this genome)]
1) IMP => N6-(1,2-Dicarboxyethyl)-AMP. GTP + IMP + L-Aspartate <=> GDP + Orthophosphate + N6-(1,2-Dicarboxyethyl)-AMP (R01135, EC 6.3.4.4). Catalysed by adenylosuccinate synthase: PA1R_gp2862.
2) N6-(1,2-Dicarboxyethyl)-AMP => AMP. N6-(1,2-Dicarboxyethyl)-AMP <=> Fumarate + AMP (R01083, EC 4.3.2.2). Catalysed by adenylosuccinate lyase: PA1R_gp0430.
3) AMP => ADP. ATP + AMP <=> 2 ADP (R00127, EC 2.7.4.3). Catalysed by adenylate kinase: PA1R_gp1543.
4) ADP => ATP. ATP + NDP <=> ADP + Nucleoside triphosphate (R00331, EC 2.7.4.6). Catalysed by nucleoside-diphosphate kinase: PA1R_gp1672.

[Lipoic acid biosynthesis, plants and bacteria, octanoyl-ACP => dihydrolipoyl-E2/H (module M00881, complete in this genome)]
1) Octanoyl-[acp] => [Lipoyl-carrier protein E2]-N6-octanoyl-L-lysine. Octanoyl-[acp] + Lipoyl-carrier protein E2 <=> [Lipoyl-carrier protein E2]-N6-octanoyl-L-lysine + Acyl-carrier protein (R12427, EC 2.3.1.181). Catalysed by lipoyl(octanoyl) transferase: PA1R_gp1886.
2) [Lipoyl-carrier protein E2]-N6-octanoyl-L-lysine => Enzyme N6-(dihydrolipoyl)lysine. [Lipoyl-carrier protein E2]-N6-octanoyl-L-lysine + [Fe-S] cluster scaffold protein carrying a [4Fe-4S]2+ cluster + 2 S-Adenosyl-L-methionine + 2 Reduced [2Fe-2S] ferredoxin + 8 H+ <=> Enzyme N6-(dihydrolipoyl)lysine + [Fe-S] cluster scaffold protein + 2 Hydrogen sulfide + 4 Fe2+ + 2 L-Methionine + 2 5'-Deoxyadenosine + 2 Oxidized [2Fe-2S] ferredoxin (R12423, EC 2.8.1.8). Catalysed by lipoyl synthase: PA1R_gp1885.
3) From the substrate of step 1: Octanoyl-[acp] => [Glycine cleavage system H]-N6-octanoyl-L-lysine. Octanoyl-[acp] + Glycine cleavage system H <=> [Glycine cleavage system H]-N6-octanoyl-L-lysine + Acyl-carrier protein (R12428, EC 2.3.1.181). Catalysed by lipoyl(octanoyl) transferase: PA1R_gp1886.
4) [Glycine cleavage system H]-N6-octanoyl-L-lysine => Dihydrolipoylprotein. [Glycine cleavage system H]-N6-octanoyl-L-lysine + [Fe-S] cluster scaffold protein carrying a [4Fe-4S]2+ cluster + 2 S-Adenosyl-L-methionine + 2 Reduced [2Fe-2S] ferredoxin + 8 H+ <=> Dihydrolipoylprotein + [Fe-S] cluster scaffold protein + 2 Hydrogen sulfide + 4 Fe2+ + 2 L-Methionine + 2 5'-Deoxyadenosine + 2 Oxidized [2Fe-2S] ferredoxin (R12424, EC 2.8.1.8). Catalysed by lipoyl synthase: PA1R_gp1885.

[Glutathione biosynthesis, glutamate => glutathione (module M00118, complete in this genome)]
1) L-Glutamate => gamma-L-Glutamyl-L-cysteine. ATP + L-Glutamate + L-Cysteine <=> ADP + Orthophosphate + gamma-L-Glutamyl-L-cysteine (R00894, EC 6.3.2.2). Catalysed by glutamate---cysteine ligase: PA1R_gp3136.
2) gamma-L-Glutamyl-L-cysteine => Glutathione. ATP + gamma-L-Glutamyl-L-cysteine + Glycine <=> ADP + Orthophosphate + Glutathione (R00497, EC 6.3.2.3). Catalysed by glutathione synthase: PA1R_gp3918.

[Cobalamin biosynthesis, anaerobic, uroporphyrinogen III => sirohydrochlorin => cobyrinate a,c-diamide (module M00924, partly present)]
1) Uroporphyrinogen III => Precorrin 2. Reaction R03194 (PA1R_gp0412, PA1R_gp4020, PA1R_gp5355, PA1R_gp5395, PA1R_gp3192), as in step 6 of module M00846.
2) Precorrin 2 => Sirohydrochlorin. Reaction R03947 (PA1R_gp0412), as in step 7 of module M00846.
3) Sirohydrochlorin => Cobalt-sirohydrochlorin. Reaction R05807. No gene is listed for this step.
4) Cobalt-sirohydrochlorin => Cobalt-factor III. Cobalt-sirohydrochlorin + S-Adenosyl-L-methionine <=> Cobalt-factor III + S-Adenosyl-L-homocysteine (R05808, EC 2.1.1.151). Catalysed by precorrin-2/cobalt-factor-2 C20-methyltransferase: PA1R_gp0736.
5) Cobalt-factor III => Cobalt-precorrin 4. S-Adenosyl-L-methionine + Cobalt-factor III + Reduced acceptor <=> S-Adenosyl-L-homocysteine + Cobalt-precorrin 4 + Acceptor (R11580, EC 2.1.1.272). Catalysed by cobalt-precorrin 5A hydrolase / cobalt-factor III methyltransferase / precorrin-3B C17-methyltransferase: PA1R_gp0735.
6) Cobalt-precorrin 4 => Cobalt-precorrin 5A. Cobalt-precorrin 4 + S-Adenosyl-L-methionine <=> Cobalt-precorrin 5A + S-Adenosyl-L-homocysteine (R05810, EC 2.1.1.271). Catalysed by precorrin-4/cobalt-precorrin-4 C11-methyltransferase: PA1R_gp0781.
7) Cobalt-precorrin 5A => Cobalt-precorrin 5B. Cobalt-precorrin 5A + H2O <=> Cobalt-precorrin 5B + Acetaldehyde (R07772, EC 3.7.1.12). Catalysed by cobalt-precorrin 5A hydrolase: PA1R_gp0780; cobalt-precorrin 5A hydrolase / cobalt-factor III methyltransferase / precorrin-3B C17-methyltransferase: PA1R_gp0735.
8) Cobalt-precorrin 5B => Cobalt-precorrin 6. Cobalt-precorrin 5B + S-Adenosyl-L-methionine <=> Cobalt-precorrin 6 + S-Adenosyl-L-homocysteine (R07773, EC 2.1.1.195). Catalysed by cobalt-precorrin-5B (C1)-methyltransferase: PA1R_gp0740.
9) Cobalt-precorrin 6 => Cobalt-dihydro-precorrin 6. Cobalt-precorrin 6 + NADH + H+ <=> Cobalt-dihydro-precorrin 6 + NAD+ (R05812, EC 1.3.1.106). Catalysed by precorrin-6A/cobalt-precorrin-6A reductase: PA1R_gp0741.
10) Cobalt-dihydro-precorrin 6 => Cobalt-precorrin 7. Cobalt-dihydro-precorrin 6 + S-Adenosyl-L-methionine <=> Cobalt-precorrin 7 + S-Adenosyl-L-homocysteine + CO2 (R07774, EC 2.1.1.196). Catalysed by precorrin-6B C5,15-methyltransferase / cobalt-precorrin-6B C5,C15-methyltransferase: PA1R_gp0739.
11) Cobalt-precorrin 7 => Cobalt-precorrin 8. Cobalt-precorrin 7 + S-Adenosyl-L-methionine <=> Cobalt-precorrin 8 + S-Adenosyl-L-homocysteine (R07775, EC 2.1.1.289). Catalysed by precorrin-6B C5,15-methyltransferase / cobalt-precorrin-6B C5,C15-methyltransferase: PA1R_gp0739.
12) Cobalt-precorrin 8 <=> Cobyrinate (R05814, EC 5.4.99.60). Catalysed by precorrin-8X/cobalt-precorrin-8 methylmutase: PA1R_gp0737.
13) Cobyrinate => Cob(II)yrinate a,c diamide. Cobyrinate + 2 L-Glutamine + 2 ATP + 2 H2O <=> Cob(II)yrinate a,c diamide + 2 L-Glutamate + 2 ADP + 2 Orthophosphate (R05815, EC 6.3.5.11). Catalysed by cobyrinic acid a,c-diamide synthase: PA1R_gp4880.

[Cobalamin biosynthesis, aerobic, uroporphyrinogen III => precorrin 2 => cobyrinate a,c-diamide (module M00925, partly present)]
1) Uroporphyrinogen III => Precorrin 2. Reaction R03194 (PA1R_gp0412, PA1R_gp4020, PA1R_gp5355, PA1R_gp5395, PA1R_gp3192), as in step 6 of module M00846.
2) Precorrin 2 => Precorrin 3A. S-Adenosyl-L-methionine + Precorrin 2 <=> S-Adenosyl-L-homocysteine + Precorrin 3A + H+ (R03948, EC 2.1.1.130). Catalysed by precorrin-2/cobalt-factor-2 C20-methyltransferase: PA1R_gp0736.
3) Precorrin 3A => Precorrin 3B. Precorrin 3A + Oxygen + NADH + H+ <=> Precorrin 3B + NAD+ + H2O (R05217, EC 1.14.13.83). Catalysed by precorrin-3B synthase: PA1R_gp0738.
4) Precorrin 3B => Precorrin 4. S-Adenosyl-L-methionine + Precorrin 3B <=> S-Adenosyl-L-homocysteine + Precorrin 4 (R05180, EC 2.1.1.131). Catalysed by cobalt-precorrin 5A hydrolase / cobalt-factor III methyltransferase / precorrin-3B C17-methyltransferase: PA1R_gp0735.
5) Precorrin 4 => Precorrin 5. S-Adenosyl-L-methionine + Precorrin 4 <=> S-Adenosyl-L-homocysteine + Precorrin 5 (R05181, EC 2.1.1.133). Catalysed by precorrin-4/cobalt-precorrin-4 C11-methyltransferase: PA1R_gp0781.
6) Precorrin 5 => Precorrin 6X. Reaction R05219. No gene is listed for this step.
7) Precorrin 6X => Precorrin 6Y. Precorrin 6Y + NADP+ <=> Precorrin 6X + NADPH + H+ (R05150, EC 1.3.1.54). Catalysed by precorrin-6A/cobalt-precorrin-6A reductase: PA1R_gp0741.
8) Precorrin 6Y => Precorrin 8X. 2 S-Adenosyl-L-methionine + Precorrin 6Y <=> 2 S-Adenosyl-L-homocysteine + Precorrin 8X + CO2 (R05149, EC 2.1.1.132). Catalysed by precorrin-6B C5,15-methyltransferase / cobalt-precorrin-6B C5,C15-methyltransferase: PA1R_gp0739.
9) Precorrin 8X <=> Hydrogenobyrinate (R05177, EC 5.4.99.61). Catalysed by precorrin-8X/cobalt-precorrin-8 methylmutase: PA1R_gp0737.
10) Hydrogenobyrinate => Hydrogenobyrinate a,c diamide. Hydrogenobyrinate + 2 L-Glutamine + 2 ATP + 2 H2O <=> Hydrogenobyrinate a,c diamide + 2 Orthophosphate + 2 L-Glutamate + 2 ADP (R05224, EC 6.3.5.9). Catalysed by cobyrinic acid a,c-diamide synthase: PA1R_gp4880.
11) Hydrogenobyrinate a,c diamide => Cob(II)yrinate a,c diamide. Hydrogenobyrinate a,c diamide + Cobalt ion + ATP + H2O <=> Cob(II)yrinate a,c diamide + Orthophosphate + ADP + H+ (R05227, EC 6.6.1.2). Catalysed by cobaltochelatase CobN: PA1R_gp0776, PA1R_gp5553.

[Thiamine biosynthesis, prokaryotes, AIR (+ DXP/glycine) => TMP/TPP (module M00895, partly present)]
1) Sulfur-carrier protein => Adenylyl-[sulfur-carrier protein]. Reaction R07459. No gene is listed for this step.
2) Adenylyl-[sulfur-carrier protein] => Thiocarboxy-[sulfur-carrier protein]. [Enzyme]-S-sulfanylcysteine + Adenylyl-[sulfur-carrier protein] + Reduced acceptor <=> AMP + Thiocarboxy-[sulfur-carrier protein] + [Enzyme]-cysteine + Acceptor (R07461, EC 2.8.1.4). Catalysed by tRNA uracil 4-sulfurtransferase: PA1R_gp3045.
3) New starting compound: Glycine => Iminoglycine. Glycine + Oxygen <=> Iminoglycine + Hydrogen peroxide (R07463, EC 1.4.3.19). Catalysed by glycine oxidase: PA1R_gp2452.
4) 1-Deoxy-D-xylulose 5-phosphate + Iminoglycine + Thiocarboxy-[sulfur-carrier protein] => 2-[(2R,5Z)-2-Carboxy-4-methylthiazol-5(2H)-ylidene]ethyl phosphate. 1-Deoxy-D-xylulose 5-phosphate + Iminoglycine + Thiocarboxy-[sulfur-carrier protein] <=> 2-[(2R,5Z)-2-Carboxy-4-methylthiazol-5(2H)-ylidene]ethyl phosphate + Sulfur-carrier protein + 2 H2O (R10247, EC 2.8.1.10). Catalysed by thiazole synthase: PA1R_gp3892.
5) 2-[(2R,5Z)-2-Carboxy-4-methylthiazol-5(2H)-ylidene]ethyl phosphate => 2-(2-Carboxy-4-methylthiazol-5-yl)ethyl phosphate. Reaction R09977. No gene is listed for this step.
6) New starting compound: Aminoimidazole ribotide => 4-Amino-2-methyl-5-(phosphooxymethyl)pyrimidine. Aminoimidazole ribotide + S-Adenosyl-L-methionine <=> 4-Amino-2-methyl-5-(phosphooxymethyl)pyrimidine + 5'-Deoxyadenosine + L-Methionine + Formate + CO (R03472, EC 4.1.99.17). Catalysed by phosphomethylpyrimidine synthase: PA1R_gp2896.
7) 4-Amino-2-methyl-5-(phosphooxymethyl)pyrimidine => 4-Amino-5-hydroxymethyl-2-methylpyrimidine diphosphate. ATP + 4-Amino-2-methyl-5-(phosphooxymethyl)pyrimidine <=> ADP + 4-Amino-5-hydroxymethyl-2-methylpyrimidine diphosphate (R04509, EC 2.7.4.7). Catalysed by hydroxymethylpyrimidine/phosphomethylpyrimidine kinase: PA1R_gp1866.
8) 4-Amino-5-hydroxymethyl-2-methylpyrimidine diphosphate + 2-(2-Carboxy-4-methylthiazol-5-yl)ethyl phosphate => Thiamin monophosphate. 4-Amino-5-hydroxymethyl-2-methylpyrimidine diphosphate + 2-(2-Carboxy-4-methylthiazol-5-yl)ethyl phosphate <=> Thiamin monophosphate + Diphosphate + CO2 (R10712, EC 2.5.1.3). Catalysed by thiamine-phosphate pyrophosphorylase: PA1R_gp1867.
9) Thiamin monophosphate => Thiamin diphosphate. ATP + Thiamin monophosphate <=> ADP + Thiamin diphosphate (R00617, EC 2.7.4.16). Catalysed by thiamine-monophosphate kinase: PA1R_gp1939.

[De novo pyrimidine biosynthesis, glutamine (+ PRPP) => UMP (module M00051, partly present)]
1) L-Glutamine => Carbamoyl phosphate. 2 ATP + L-Glutamine + HCO3- + H2O <=> 2 ADP + Orthophosphate + L-Glutamate + Carbamoyl phosphate (R00575, EC 6.3.5.5). Catalysed by carbamoyl-phosphate synthase large subunit: PA1R_gp2672; carbamoyl-phosphate synthase small subunit: PA1R_gp2674.
2) Carbamoyl phosphate => N-Carbamoyl-L-aspartate. Carbamoyl phosphate + L-Aspartate <=> Orthophosphate + N-Carbamoyl-L-aspartate (R01397, EC 2.1.3.2). Catalysed by aspartate carbamoyltransferase catalytic subunit: PA1R_gp3913.
3) N-Carbamoyl-L-aspartate => (S)-Dihydroorotate. (S)-Dihydroorotate + H2O <=> N-Carbamoyl-L-aspartate (R01993, EC 3.5.2.3). Catalysed by dihydroorotase: PA1R_gp1345, PA1R_gp3476, PA1R_gp3912.
4) (S)-Dihydroorotate => Orotate. (S)-Dihydroorotate + Quinone <=> Orotate + Hydroquinone (R01868, EC 1.3.5.2). Catalysed by dihydroorotate dehydrogenase: PA1R_gp0884.
5) Orotate + 5-Phospho-alpha-D-ribose 1-diphosphate => Orotidine 5'-phosphate. Orotidine 5'-phosphate + Diphosphate <=> Orotate + 5-Phospho-alpha-D-ribose 1-diphosphate (R01870, EC 2.4.2.10). Catalysed by orotate phosphoribosyltransferase: PA1R_gp3262.
6) Orotidine 5'-phosphate => UMP. Orotidine 5'-phosphate <=> UMP + CO2 (R00965, EC 4.1.1.23). Catalysed by orotidine-5'-phosphate decarboxylase: PA1R_gp0709.

[C1-unit interconversion, prokaryotes (module M00140, partly present)]
1) Tetrahydrofolate => 5,10-Methylenetetrahydrofolate. 5,10-Methylenetetrahydrofolate + Glycine + H2O <=> Tetrahydrofolate + L-Serine (R00945, EC 2.1.2.1). Catalysed by glycine hydroxymethyltransferase: PA1R_gp0246, PA1R_gp2508, PA1R_gp3347.
2) 5,10-Methylenetetrahydrofolate <=> 5,10-Methenyltetrahydrofolate. 5,10-Methylenetetrahydrofolate + NADP+ <=> 5,10-Methenyltetrahydrofolate + NADPH (R01220, EC 1.5.1.5). Catalysed by methylenetetrahydrofolate dehydrogenase (NADP+) / methenyltetrahydrofolate cyclohydrolase: PA1R_gp5414.
3) 5,10-Methenyltetrahydrofolate <=> 10-Formyltetrahydrofolate. 5,10-Methenyltetrahydrofolate + H2O <=> 10-Formyltetrahydrofolate + H+ (R01655, EC 3.5.4.9). Catalysed by methylenetetrahydrofolate dehydrogenase (NADP+) / methenyltetrahydrofolate cyclohydrolase: PA1R_gp5414.
4) 10-Formyltetrahydrofolate => Tetrahydrofolate. Reaction R00943. No gene is listed for this step.

[Further reactions]
- 1,4-Dihydroxy-2-naphthoyl-CoA => 1,4-Dihydroxy-2-naphthoate. 1,4-Dihydroxy-2-naphthoyl-CoA + H2O <=> 1,4-Dihydroxy-2-naphthoate + CoA (R07262, EC 3.1.2.28). Catalysed by 1,4-dihydroxy-2-naphthoyl-CoA hydrolase: PA1R_gp5199.
- Demethylmenaquinol => Menaquinol. Demethylmenaquinol + S-Adenosyl-L-methionine <=> Menaquinol + S-Adenosyl-L-homocysteine (R09736, EC 2.1.1.163). Catalysed by demethylmenaquinone methyltransferase / 2-methoxy-6-polyprenyl-1,4-benzoquinol methylase: PA1R_gp2989.
- Coproporphyrin III => Fe-coproporphyrin III. Fe-coproporphyrin III + 2 H+ <=> Coproporphyrin III + Fe2+ (R11329, EC 4.99.1.9). Catalysed by protoporphyrin/coproporphyrin ferrochelatase: PA1R_gp2563.
- L-Tryptophan => L-Formylkynurenine. L-Tryptophan + Oxygen <=> L-Formylkynurenine (R00678, EC 1.13.11.11). Catalysed by tryptophan 2,3-dioxygenase: PA1R_gp0376.
- UDP-glucose => UDP-glucuronate. UDP-glucose + H2O + 2 NAD+ <=> UDP-glucuronate + 2 NADH + 2 H+ (R00286, EC 1.1.1.22). Catalysed by UDPglucose 6-dehydrogenase: PA1R_gp1378.
- Thiamin monophosphate => Thiamine. Thiamin monophosphate + H2O <=> Thiamine + Orthophosphate (R02135, EC 3.1.3.1). Catalysed by alkaline phosphatase: PA1R_gp1132.
- 3-Aminopropanal => beta-Alanine. 3-Aminopropanal + NAD+ + H2O <=> beta-Alanine + NADH + H+ (R00904, EC 1.2.1.3). Catalysed by aldehyde dehydrogenase (NAD+): PA1R_gp2821.
- 8-Amino-7-(carboxyamino)nonanoate => Dethiobiotin. 8-Amino-7-(carboxyamino)nonanoate + ATP <=> Dethiobiotin + ADP + Orthophosphate (R12934, EC 6.3.3.3). Catalysed by dethiobiotin synthetase: PA1R_gp4013.
- Siroheme => 12,18-Didecarboxysiroheme. Siroheme <=> 12,18-Didecarboxysiroheme + 2 CO2 (R12000, EC 4.1.1.111). Catalysed by siroheme decarboxylase: PA1R_gp4022, PA1R_gp4023, PA1R_gp4024, PA1R_gp4025.
- Chorismate => 4-Amino-4-deoxychorismate. Chorismate + L-Glutamine <=> 4-Amino-4-deoxychorismate + L-Glutamate (R01716, EC 2.6.1.85). Catalysed by para-aminobenzoate synthetase component I: PA1R_gp5335, PA1R_gp5375.
- 4-Amino-4-deoxychorismate => 4-Aminobenzoate. 4-Amino-4-deoxychorismate <=> 4-Aminobenzoate + Pyruvate (R05553, EC 4.1.3.38). Catalysed by 4-amino-4-deoxychorismate lyase: PA1R_gp0797.
- Phylloquinone => Phylloquinol. Phylloquinone + NADH + H+ <=> Phylloquinol + NAD+ (R03816, EC 1.6.5.2). Catalysed by NAD(P)H dehydrogenase (quinone): PA1R_gp2898, PA1R_gp4375, PA1R_gp4834, PA1R_gp4835; NAD(P)H dehydrogenase (quinone): PA1R_gp4476.
- Heme => Heme O. Heme + H2O + trans,trans-Farnesyl diphosphate <=> Heme O + Diphosphate (R07411, EC 2.5.1.141). Catalysed by heme o synthase: PA1R_gp3627, PA1R_gp4929.
- Heme O => Heme A. Heme O + H2O + 2 Acceptor <=> Heme A + 2 Reduced acceptor (R07412, EC 1.17.99.9). Catalysed by heme a synthase: PA1R_gp3626.
- GTP => 7,8-Dihydroneopterin 3'-triphosphate. GTP + H2O <=> 7,8-Dihydroneopterin 3'-triphosphate + Formate (R00424, EC 3.5.4.16). Catalysed by GTP cyclohydrolase IA: PA1R_gp1278, PA1R_gp5254; GTP cyclohydrolase IB: PA1R_gp3474.
- 7,8-Dihydroneopterin 3'-triphosphate => 6-Pyruvoyltetrahydropterin. 7,8-Dihydroneopterin 3'-triphosphate <=> 6-Pyruvoyltetrahydropterin + Triphosphate (R04286, EC 4.2.3.12). Catalysed by 6-pyruvoyltetrahydropterin/6-carboxytetrahydropterin synthase: PA1R_gp0468.
- 4-Methyl-5-(2-phosphooxyethyl)thiazole + 4-Amino-5-hydroxymethyl-2-methylpyrimidine diphosphate => Thiamin monophosphate. 4-Amino-5-hydroxymethyl-2-methylpyrimidine diphosphate + 4-Methyl-5-(2-phosphooxyethyl)thiazole <=> Diphosphate + Thiamin monophosphate (R03223, EC 2.5.1.3). Catalysed by thiamine-phosphate pyrophosphorylase: PA1R_gp1867.
- Menaquinone => Menaquinol. Menaquinone + H+ + NADH <=> Menaquinol + NAD+ (R02964, EC 1.6.5.2). Catalysed by NAD(P)H dehydrogenase (quinone): PA1R_gp2898, PA1R_gp4375, PA1R_gp4834, PA1R_gp4835; NAD(P)H dehydrogenase (quinone): PA1R_gp4476.
- NAD+ => NADP+. ATP + NAD+ <=> ADP + NADP+ (R00104, EC 2.7.1.23). Catalysed by NAD+ kinase: PA1R_gp0924.
- Dihydrofolate <=> Folate. Dihydrofolate + NAD+ <=> Folate + NADH + H+ (R02235, EC 1.5.1.3). Catalysed by dihydrofolate reductase: PA1R_gp3861.
- Folate => Tetrahydrofolate. Tetrahydrofolate + 2 NAD+ <=> Folate + 2 NADH + 2 H+ (R00937, EC 1.5.1.3). Catalysed by dihydrofolate reductase: PA1R_gp3861.
- Tetrahydrofolate <=> THF-L-glutamate. ATP + Tetrahydrofolate + L-Glutamate <=> ADP + Orthophosphate + THF-L-glutamate (R00942, EC 6.3.2.17). Catalysed by dihydrofolate synthase / folylpolyglutamate synthase: PA1R_gp0950.
- Folate => Tetrahydrofolate. Tetrahydrofolate + 2 NADP+ <=> Folate + 2 NADPH + 2 H+ (R00940, EC 1.5.1.3). Catalysed by dihydrofolate reductase: PA1R_gp3861.
- Dihydrofolate <=> Folate. Dihydrofolate + NADP+ <=> Folate + NADPH + H+ (R02236, EC 1.5.1.3). Catalysed by dihydrofolate reductase: PA1R_gp3861.
- 4-Amino-5-hydroxymethyl-2-methylpyrimidine => 4-Amino-2-methyl-5-(phosphooxymethyl)pyrimidine. ATP + 4-Amino-5-hydroxymethyl-2-methylpyrimidine <=> ADP + 4-Amino-2-methyl-5-(phosphooxymethyl)pyrimidine (R03471, EC 2.7.1.49). Catalysed by hydroxymethylpyrimidine/phosphomethylpyrimidine kinase: PA1R_gp1866.
- Enzyme N6-(dihydrolipoyl)lysine <=> Enzyme N6-(lipoyl)lysine. Enzyme N6-(dihydrolipoyl)lysine + NAD+ <=> Enzyme N6-(lipoyl)lysine + NADH + H+ (R07618, EC 1.8.1.4). Catalysed by dihydrolipoyl dehydrogenase: PA1R_gp0051, PA1R_gp2750, PA1R_gp5168.
- Pyridoxal <=> Pyridoxal phosphate. ATP + Pyridoxal <=> ADP + Pyridoxal phosphate (R00174, EC 2.7.1.35). Catalysed by pyridoxine kinase: PA1R_gp3450.
- L-Methionine => S-Adenosyl-L-methionine. Orthophosphate + Diphosphate + S-Adenosyl-L-methionine <=> ATP + L-Methionine + H2O (R00177, EC 2.5.1.6). Catalysed by S-adenosylmethionine synthetase: PA1R_gp4057.
- Nicotinamide => Nicotinate. Nicotinamide + H2O <=> Nicotinate + Ammonia (R01268, EC 3.5.1.19). Catalysed by nicotinamidase/pyrazinamidase: PA1R_gp2840.
- Nicotinate => Nicotinate D-ribonucleotide. Nicotinate D-ribonucleotide + Diphosphate + ADP + Orthophosphate <=> Nicotinate + 5-Phospho-alpha-D-ribose 1-diphosphate + ATP + H2O + H+ (R01724, EC 6.3.4.21). Catalysed by nicotinate phosphoribosyltransferase: PA1R_gp2276, PA1R_gp2841.
- Cob(I)alamin => Cobamide coenzyme. ATP + Cob(I)alamin <=> Triphosphate + Cobamide coenzyme (R01492, EC 2.5.1.17). Catalysed by cob(I)alamin adenosyltransferase: PA1R_gp2299; cob(I)alamin adenosyltransferase: PA1R_gp4879.
- Pyridoxine <=> Pyridoxine phosphate. ATP + Pyridoxine <=> ADP + Pyridoxine phosphate (R01909, EC 2.7.1.35). Catalysed by pyridoxine kinase: PA1R_gp3450.
- 3-(4-Hydroxyphenyl)pyruvate => Homogentisate. 3-(4-Hydroxyphenyl)pyruvate + Oxygen <=> Homogentisate + CO2 (R02521, EC 1.13.11.27). Catalysed by 4-hydroxyphenylpyruvate dioxygenase: PA1R_gp4387.
- L-Cysteine => [Enzyme]-S-sulfanylcysteine. [Enzyme]-cysteine + L-Cysteine <=> [Enzyme]-S-sulfanylcysteine + L-Alanine (R07460, EC 2.8.1.7). Catalysed by cysteine desulfurase: PA1R_gp1678.
- Reduced FMN => Dimethylbenzimidazole. Reduced FMN + Oxygen <=> Dimethylbenzimidazole + D-Erythrose 4-phosphate + H2O (R09083, EC 1.13.11.79). Catalysed by 5,6-dimethylbenzimidazole synthase: PA1R_gp4881.
- 7,8-Dihydrobiopterin => Tetrahydrobiopterin. Tetrahydrobiopterin + NADP+ <=> 7,8-Dihydrobiopterin + NADPH + H+ (R11765, EC 1.5.1.3). Catalysed by dihydrofolate reductase: PA1R_gp3861.
- THF-polyglutamate <=> THF-polyglutamate. ATP + THF-polyglutamate(n) + L-Glutamate <=> ADP + Orthophosphate + THF-polyglutamate(n+1) (R04241, EC 6.3.2.17). Catalysed by dihydrofolate synthase / folylpolyglutamate synthase: PA1R_gp0950.

[Other genes on the map]
- PA1R_gp1802: Putative lipid carrier protein [K24843]

[Modules complete in this genome]
- Riboflavin biosynthesis, plants and bacteria, GTP => riboflavin/FMN/FAD (M00125)
- Tetrahydrofolate biosynthesis, GTP => THF (M00126)
- Adenine ribonucleotide biosynthesis, IMP => ADP,ATP (M00049)
- Pyrimidine ribonucleotide biosynthesis, UMP => UDP/UTP,CDP/CTP (M00052)
- NAD biosynthesis, aspartate => quinolinate => NAD (M00115)
- Ubiquinone biosynthesis, prokaryotes, chorismate (+ polyprenyl-PP) => ubiquinol (M00117)
- Glutathione biosynthesis, glutamate => glutathione (M00118)
- Pantothenate biosynthesis, valine/L-aspartate => pantothenate (M00119)
- Coenzyme A biosynthesis, pantothenate => CoA (M00120)
- Heme biosynthesis, plants and bacteria, glutamate => heme (M00121)
- Cobalamin biosynthesis, cobyrinate a,c-diamide => cobalamin (M00122)
- Biotin biosynthesis, pimeloyl-ACP/CoA => biotin (M00123)
- Pyridoxal phosphate biosynthesis, erythrose-4P => pyridoxal-P (M00124)
- Pimeloyl-ACP biosynthesis, BioC-BioH pathway, malonyl-ACP => pimeloyl-ACP (M00572)
- Siroheme biosynthesis, glutamyl-tRNA => siroheme (M00846)
- Lipoic acid biosynthesis, plants and bacteria, octanoyl-ACP => dihydrolipoyl-E2/H (M00881)
- Molybdenum cofactor biosynthesis, GTP => molybdenum cofactor (M00880)
- Ubiquinone biosynthesis, O2-independent, prokaryotes, chorismate (+ polyprenyl-PP) => ubiquinol (M00989)
